Cysteine Metabolism in an organism or community that the file does not name
Subsystem of iAF692modified (desmondlun/MOST), a genome-scale metabolic model of an organism or community that the file does not name. It holds 5 reactions.
The model file names no subsystems; reactions are grouped by the subsystem or pathway that their identifiers have in BiGG, VMH, KEGG or MetaCyc, so a group may be only a fragment of its pathway.

1. phosphoadenylyl-sulfate reductase thioredoxin, EC 1.8.4.8
   3 -Phosphoadenylyl sulfate + Reduced thioredoxin → 2 H+ + Adenosine 3 5 -bisphosphate + Sulfite + Oxidized thioredoxin  (cytosol)

2. L-sulfolactate dehydrogenase NAD+, EC 1.1.1.310
   NAD+ + L-sulfolactate → 3-Sulfopyruvate + H+ + NADH  (cytosol)

3. Cysteine Desulfhydrase, EC 4.4.1.1, 4.4.1.28, 4.4.1.8
   L-Cysteine + H2O → Hydrogen sulfide + Ammonium + Pyruvate  (cytosol)

4. serine O-acetyltransferase, EC 2.3.1.30
   Acetyl-CoA + L-Serine ⇌ O-Acetyl-L-serine + CoA  (cytosol)

5. thiosulfate reductase
   H2 + Thiosulfate → Hydrogen sulfide + Sulfite  (cytosol)